One subsystem of 679197.3 (emmamglass/ProbioticsAndWomensHealth), a genome-scale metabolic model of Segniliparus rugosus ATCC BAA-974: 7 reactions and 8 genes.
The model file names no subsystems; reactions are grouped by the subsystem or pathway that their identifiers have in BiGG, VMH, KEGG or MetaCyc, so a group may be only a fragment of its pathway.
The model names genes by KEGG entries, such as srt:Srot_0275. These are probably homologs, not this organism's own genes.

- 6-O-phosphonato-alpha-D-glucopyranose => Inositol 3-phosphate in the cytosol. 1D-myo-inositol-3-phosphate lyase (isomerizing) (EC 5.5.1.4), encoded by srt:Srot_0275.
- H2O + Inositol 3-phosphate => Phosphate + L-Inositol in the cytosol. Myo-Inositol-1(Or 4)-Monophosphatase (EC 3.1.3.25), encoded by srt:Srot_0963.
- Glucose-1-phosphate + TTP <=> PPi + dTDPglucose in the cytosol. Dttp:Alpha-D-Glucose-1-Phosphate Thymidylyltransferase (EC 2.7.7.24), encoded by srt:Srot_2263 or xyl:ET495_09035.
- dTDPglucose => H2O + dTDP-4-oxo-6-deoxy-D-glucose in the cytosol. Dtdp-Glucose 4,6-Dehydratase (EC 4.2.1.46), encoded by srt:Srot_2264.
- dTDP-4-oxo-6-deoxy-D-glucose <=> dTDP-4-oxo-L-rhamnose in the cytosol. dTDP-4-dehydro-6-deoxy-D-glucose 3,5-epimerase (EC 5.1.3.13), encoded by srt:Srot_2262.
- dTDP-4-oxo-L-rhamnose + NADPH + H+ <=> dTDP-rhamnose + NADP in the cytosol. Dtdp-4-Dehydrorhamnose Reductase (EC 1.1.1.133), encoded by srt:Srot_2675.
- ATP + D-Glucose <=> ADP + H+ + D-glucose-6-phosphate in the cytosol. Hexokinase (EC 2.7.1.1, 2.7.1.2), encoded by pac:PPA2359.

Subsystem: Streptomycin biosynthesis